1006543.3 (emmamglass/PATHGENN): Fatty acid elongation
Organism: Staphylococcus aureus subsp. aureus T0131
19 reactions and 5 genes.
The model file names no subsystems; reactions are grouped by the subsystem or pathway that their identifiers have in BiGG, VMH, KEGG or MetaCyc, so a group may be only a fragment of its pathway.
Gene identifiers with a prefix, such as dex:HWD60_13890, appear to be sequence matches in KEGG and can belong to other species.

1. (3S)-3-Hydroxyacyl-CoA hydro-lyase, EC 4.2.1.-, 4.2.1.134, 4.2.1.17
   (S)-3-Hydroxyacyl-CoA <=> trans-2-Enoyl-CoA + H2O  (cytosol)
   Genes: dex:HWD60_13890

2. 3-ketoacyl-CoA thiolase, EC 2.3.1.16
   3-Oxododecanoyl-CoA + CoA <=> Decanoyl-CoA + Acetyl-CoA  (cytosol)
   Genes: sar:SAR0223

3. Acetyl-Coa C-Acyltransferase, Putative / 3-Ketoacyl-Coa Thiolase, Putative, EC 2.3.1.16, 2.3.1.9
   Butyryl-CoA + Acetyl-CoA <=> 3-Oxohexanoyl-CoA + CoA  (cytosol)
   Genes: sax:USA300HOU_0375 or sar:SAR0223 or suk:SAA6008_00583

4. 3-Hydroxyacyl-Coa Dehydrogenase (C6:0), EC 1.1.1.211, 1.1.1.35
   NADH + H+ + 3-Oxohexanoyl-CoA <=> NAD + (S)-Hydroxyhexanoyl-CoA  (cytosol)
   Genes: sar:SAR0224

5. Enoyl-Coa Hydratase (C6:0), EC 4.2.1.-, 4.2.1.17, 4.2.1.74
   (S)-Hydroxyhexanoyl-CoA <=> (2E)-Hexenoyl-CoA + H2O  (cytosol)
   Genes: dex:HWD60_13890

6. 3-ketoacyl-CoA thiolase, EC 2.3.1.155, 2.3.1.16
   3-Oxopalmitoyl-CoA + CoA <=> Myristoyl-CoA + Acetyl-CoA  (cytosol)
   Genes: sar:SAR0223

7. Acetyl-Coa C-Acyltransferase, Putative / 3-Ketoacyl-Coa Thiolase, Putative, EC 2.3.1.16
   Hexanoyl-CoA + Acetyl-CoA <=> 3-Oxooctanoyl-CoA + CoA  (cytosol)
   Genes: sar:SAR0223

8. 3-Hydroxyacyl-Coa Dehydrogenase (C8:0), EC 1.1.1.211, 1.1.1.35
   NADH + H+ + 3-Oxooctanoyl-CoA <=> NAD + (S)-Hydroxyoctanoyl-CoA  (cytosol)
   Genes: sar:SAR0224

9. Enoyl-Coa Hydratase (C8:0), EC 4.2.1.17, 4.2.1.74
   (S)-Hydroxyoctanoyl-CoA <=> (2E)-Octenoyl-CoA + H2O  (cytosol)
   Genes: dex:HWD60_13890

10. 3-ketoacyl-CoA thiolase, EC 2.3.1.16
   3-Oxotetradecanoyl-CoA + CoA <=> Lauroyl-CoA + Acetyl-CoA  (cytosol)
   Genes: sar:SAR0223

11. 3-ketoacyl-CoA thiolase, EC 2.3.1.16
   3-Oxodecanoyl-CoA + CoA <=> Octanoyl-CoA + Acetyl-CoA  (cytosol)
   Genes: sar:SAR0223

12. 3-Hydroxyacyl-Coa Dehydrogenase (C16:0), EC 1.1.1.211, 1.1.1.35
   NADH + H+ + 3-Oxopalmitoyl-CoA <=> NAD + (S)-3-Hydroxyhexadecanoyl-CoA  (cytosol)
   Genes: sar:SAR0224

13. Enoyl-Coa Hydratase (C16:0), EC 4.2.1.17, 4.2.1.74
   (S)-3-Hydroxyhexadecanoyl-CoA <=> (2E)-Hexadecenoyl-CoA + H2O  (cytosol)
   Genes: dex:HWD60_13890

14. 3-Hydroxyacyl-Coa Dehydrogenase (C10:0), EC 1.1.1.211, 1.1.1.35
   NADH + H+ + 3-Oxodecanoyl-CoA <=> NAD + (S)-Hydroxydecanoyl-CoA  (cytosol)
   Genes: sar:SAR0224

15. Enoyl-Coa Hydratase (C10:0), EC 4.2.1.17, 4.2.1.74
   (S)-Hydroxydecanoyl-CoA <=> (2E)-Decenoyl-CoA + H2O  (cytosol)
   Genes: dex:HWD60_13890

16. 3-Hydroxyacyl-Coa Dehydrogenase (C12:0), EC 1.1.1.211, 1.1.1.35
   NADH + H+ + 3-Oxododecanoyl-CoA <=> NAD + (S)-3-Hydroxydodecanoyl-CoA  (cytosol)
   Genes: sar:SAR0224

17. Enoyl-Coa Hydratase (C12:0), EC 4.2.1.17, 4.2.1.74
   (S)-3-Hydroxydodecanoyl-CoA <=> (2E)-Dodecenoyl-CoA + H2O  (cytosol)
   Genes: dex:HWD60_13890

18. 3-Hydroxyacyl-Coa Dehydrogenase (C14:0), EC 1.1.1.211, 1.1.1.35
   NADH + H+ + 3-Oxotetradecanoyl-CoA <=> NAD + (S)-3-Hydroxytetradecanoyl-CoA  (cytosol)
   Genes: sar:SAR0224

19. Enoyl-Coa Hydratase (C14:0), EC 4.2.1.17, 4.2.1.74
   (S)-3-Hydroxytetradecanoyl-CoA <=> (2E)-Tetradecenoyl-CoA + H2O  (cytosol)
   Genes: dex:HWD60_13890